# Cardiolipin Biosynthesis CL(20:4(5Z,8Z,11Z,14Z)/18:2(9Z,11Z)/20:4(5Z,8Z,11Z,14Z)/18:1(9Z)) (SMP0701743)

Organism: Rattus norvegicus
Category: Metabolite Pathway / Metabolic

## Description
Cardiolipin (CL) is an important component of the inner mitochondrial membrane where it constitutes about 20% of the total lipid composition. It is essential for the optimal function of numerous enzymes that are involved in mitochondrial energy metabolism (Wikipedia). Cardiolipin biosynthesis occurs mainly in the mitochondria, but there also exists an alternative synthesis route for CDP-diacylglycerol that takes place in the endoplasmic reticulum. This second route may supplement this pathway. All membrane-localized enzymes are coloured dark green in the image. First, dihydroxyacetone phosphate (or glycerone phosphate) from glycolysis is used by the cytosolic enzyme glycerol-3-phosphate dehydrogenase [NAD(+)] to synthesize sn-glycerol 3-phosphate. Second, the mitochondrial outer membrane enzyme glycerol-3-phosphate acyltransferase esterifies an acyl-group to the sn-1 position of sn-glycerol 3-phosphate to form 1-acyl-sn-glycerol 3-phosphate (lysophosphatidic acid or LPA). Third, the enzyme 1-acyl-sn-glycerol-3-phosphate acyltransferase converts LPA into phosphatidic acid (PA or 1,2-diacyl-sn-glycerol 3-phosphate) by esterifying an acyl-group to the sn-2 position of the glycerol backbone. PA is then transferred to the inner mitochondrial membrane to continue cardiolipin synthesis. Fourth, magnesium-dependent phosphatidate cytidylyltransferase catalyzes the conversion of PA into CDP-diacylglycerol. Fifth, CDP-diacylglycerol--glycerol-3-phosphate 3-phosphatidyltransferase synthesizes phosphatidylglycerophosphate (PGP). Sixth, phosphatidylglycerophosphatase and protein-tyrosine phosphatase dephosphorylates PGP to form phosphatidylglycerol (PG). Last, cardiolipin synthase catalyzes the synthesis of cardiolipin by transferring a phosphatidyl group from a second CDP-diacylglycerol to PG. It requires a divalent metal cation cofactor.

## References
PMID 15057822, PMID 22673903, PMID 15489334, PMID 15632090